Lipid Metabolism in an organism or community that the file does not name
Subsystem of SRR9275238.asm1 (Gibbons-Lab/2021_microbiome_course_data), a genome-scale metabolic model of an organism or community that the file does not name. It holds 7 reactions and 3 genes.
The model file names no subsystems; reactions are grouped by the subsystem or pathway that their identifiers have in BiGG, VMH, KEGG or MetaCyc, so a group may be only a fragment of its pathway.

reaction | equation | compartment | EC | gene rule | PMID
Transport by Glut-5 Transporter into Extracellular Space | D-Glucarate [extracellular space] <=> D-Glucarate [cytosol] | several | - | - | -
Glycerate kinase | ATP + (R)-Glycerate => 3-Phospho-D-glycerate + ADP + H+ | cytosol | - | k141_10_7 | -
Glycerophosphodiester phosphodiesterase (Glycerophosphocholine) | Sn-Glycero-3-phosphocholine + H2O => Choline + Glycerol 3-phosphate + H+ | extracellular space | - | k141_6_16 | -
Glycerophosphodiester phosphodiesterase (Glycerophosphoethanolamine) | Glycerophosphoglycerol + H2O => Glycerol 3-phosphate + Glycerol + H+ | extracellular space | - | k141_6_16 | -
Glycerophosphodiester phosphodiesterase (Glycerophosphoserine) | Glycerophosphoserine + H2O => Glycerol 3-phosphate + H+ + L-Serine | extracellular space | - | k141_6_16 | -
Glycerophosphodiester phosphodiesterase (Glycerophosphoglycerol) | Glycerophosphoglycerol [extracellular space] + H2O [cytosol] => Glycerol 3-phosphate [cytosol] + Glycerol [cytosol] + H+ [cytosol] | several | - | k141_6_16 | -
NAD diphosphatase, peroxisomal | H2O + NAD+ <=> AMP + NMN + 2 H+ | cytosol | - | k141_7_8 | -

Genes: k141_10_7, k141_6_16, k141_7_8